Folate Metabolism in Klebsiella pneumoniae
Subsystem of K.pneumoniae_KPPR1 (kelwyres/Bactabolize), a genome-scale metabolic model of Klebsiella pneumoniae. It holds 6 reactions and 8 genes.
The model file names no subsystems; reactions are grouped by the subsystem or pathway that their identifiers have in BiGG, VMH, KEGG or MetaCyc, so a group may be only a fragment of its pathway.

1. Glycolaldehyde dehydrogenase, EC 1.2.1.21
   Glycolaldehyde + H2O + NAD+ => Glycolate C2H3O3 + 2 H+ + NADH  (cytosol)
   Genes: aldA

2. Formyltetrahydrofolate deformylase, EC 3.5.1.10
   10-Formyltetrahydrofolate + H2O => Formate + H+ + 5,6,7,8-Tetrahydrofolate  (cytosol)
   Genes: purU

3. Glycine Cleavage System, EC 1.4.4.2, 1.8.1.4, 2.1.2.10
   Glycine + NAD+ + 5,6,7,8-Tetrahydrofolate => CO2 + 5,10-Methylenetetrahydrofolate + NADH + Ammonium  (cytosol)
   Genes: gcvH and lpdA and gcvP and gcvT

4. Methylenetetrahydrofolate dehydrogenase (NADP), EC 1.5.1.5
   5,10-Methylenetetrahydrofolate + NADP+ <=> 5,10-Methenyltetrahydrofolate + NADPH  (cytosol)
   Genes: folD

5. Methenyltetrahydrofolate cyclohydrolase, EC 1.5.1.15, 3.5.4.9
   H2O + 5,10-Methenyltetrahydrofolate <=> 10-Formyltetrahydrofolate + H+  (cytosol)
   Genes: folD

6. 5,10-methylenetetrahydrofolate reductase (NADH), EC 1.5.1.20
   2 H+ + 5,10-Methylenetetrahydrofolate + NADH => 5-Methyltetrahydrofolate + NAD+  (cytosol)
   Genes: metF

Genes: purU, aldA, gcvH, lpdA, gcvP, gcvT, folD, metF